AGORA2 Escherichia coli KTE201: Fatty acid biosynthesis
Organism: Escherichia coli KTE201
3 reactions and 2 genes.

1. 3-Hydroxy-OPC4-CoA :NAD+ Oxidoreductase
   3-Hydroxy-OPC4-CoA + NAD+ <=> 3-Oxo-OPC4-CoA + H+ + NADH  (cytosol)
   Genes: A15C_RS01070 or A15C_RS13315

2. 3-Hydroxy-OPC6-CoA:NAD+ Oxidoreductase
   3-Hydroxy-OPC6-CoA + NAD+ <=> 3-Oxo-OPC6-CoA + H+ + NADH  (cytosol)
   Genes: A15C_RS01070 or A15C_RS13315

3. 3-Hydroxy-OPC8-CoA:NAD+ Oxidoreductase
   3-Hydroxy-OPC8-CoA + NAD+ <=> 3-Oxo-OPC8-CoA + H+ + NADH  (cytosol)
   Genes: A15C_RS13315 or A15C_RS01070

Genes: A15C_RS01070, A15C_RS13315